Reactions with no subsystem in Mycoplasma wenyonii (strain Massachusetts)
Subsystem of Path2Models BMID000000142075, a genome-scale metabolic model of Mycoplasma wenyonii (strain Massachusetts). It holds 1 reaction.

1. BIOMASS_REACTION
   glycine + L-tyrosine zwitterion + L-aspartate(1-) + L-lysinium(1+) + L-threonine zwitterion + L-isoleucine zwitterion + L-leucine zwitterion + L-valine zwitterion + L-argininium(1+) + L-asparagine zwitterion + glutamate(1-) + L-glutamine zwitterion + L-proline + L-histidine zwitterion + L-alanine zwitterion + L-serine + L-cysteine zwitterion + L-methionine zwitterion + L-phenylalanine + L-tryptophan zwitterion + AMP + GMP(3-) + CMP + UMP(2-) + dAMP + dGMP(2-) + dCMP(2-) + dTMP + glycogen + ATP -> ADP + phosphate + biomass  (biomass)